Pyrimidine metabolism in Limosilactobacillus reuteri
Subsystem of Lactobacillus reuteri strain KLR4001 (Tjmoutinho/Lactobacillus), a genome-scale metabolic model of Limosilactobacillus reuteri. It holds 43 reactions and 36 genes.
The model file names no subsystems; reactions are grouped by the subsystem or pathway that their identifiers have in BiGG, VMH, KEGG or MetaCyc, so a group may be only a fragment of its pathway.

1. ATP:CMP phosphotransferase (rxn00364_c), EC 2.7.4.14, 2.7.4.25
   ATP + CMP + H+ <=> ADP + CDP  (cytosol)
   Genes: 1598_._303_._peg_._492

2. 2'-Deoxycytidine diphosphate:oxidized-thioredoxin 2'-oxidoreductase (rxn06076_c), EC 1.17.4.1
   CDP + trdrd => H2O + dCDP + trdox  (cytosol)
   Genes: 1598_._303_._peg_._1225 and 1598_._303_._peg_._1327 and 1598_._303_._peg_._1328

3. ATP:dCDP phosphotransferase (rxn01673_c), EC 2.7.4.6
   ATP + dCDP <=> ADP + dCTP  (cytosol)
   Genes: 1598_._303_._peg_._896

4. ATP:dCMP phosphotransferase (rxn01219_c), EC 2.7.4.14, 2.7.4.25
   ATP + H+ + dCMP <=> ADP + dCDP  (cytosol)
   Genes: 1598_._303_._peg_._492

5. NADPH:oxidized-thioredoxin oxidoreductase (rxn05289_c), EC 1.6.4.5, 1.8.1.9
   NADPH + H+ + trdox <=> NADP + trdrd  (cytosol)
   Genes: 1598_._303_._peg_._1303 or 1598_._303_._peg_._1729

6. 2'-Deoxyuridine 5'-triphosphate:oxydized-thioredoxin 2'-oxidoreductase (rxn05235_c), EC 1.17.4.2
   CTP + trdrd => H2O + dCTP + trdox  (cytosol)
   Genes: 1598_._303_._peg_._2012

7. 2'-Deoxyuridine 5'-triphosphate:oxydized-thioredoxin 2'-oxidoreductase (rxn05236_c), EC 1.17.4.2
   UTP + trdrd => H2O + dUTP + trdox  (cytosol)
   Genes: 1598_._303_._peg_._2012

8. ATP:dUDP phosphotransferase (rxn01678_c), EC 2.7.4.6
   ATP + dUDP <=> ADP + dUTP  (cytosol)
   Genes: 1598_._303_._peg_._896

9. dUTP nucleotidohydrolase (rxn01519_c), EC 3.6.1.19, 3.6.1.23
   H2O + dUTP => PPi + 2 H+ + dUMP  (cytosol)
   Genes: 1598_._303_._peg_._46

10. ATP:deoxyuridine 5'-phosphotransferase (rxn01518_c), EC 2.7.1.21
   ATP + Deoxyuridine <=> ADP + H+ + dUMP  (cytosol)
   Genes: 1598_._303_._peg_._765

11. ATP:dUMP phosphotransferase (rxn01517_c), EC 2.7.4.4, 2.7.4.9
   ATP + H+ + dUMP <=> ADP + dUDP  (cytosol)
   Genes: 1598_._303_._peg_._2096 or 1598_._303_._peg_._90

12. 5,10-Methylenetetrahydrofolate:dUMP C-methyltransferase (rxn01520_c), EC 2.1.1.45
   5-10-Methylenetetrahydrofolate + dUMP => dTMP + Dihydrofolate  (cytosol)
   Genes: 1598_._303_._peg_._485

13. ATP:thymidine 5'-phosphotransferase (rxn01143_c), EC 2.7.1.21
   ATP + Thymidine <=> ADP + H+ + dTMP  (cytosol)
   Genes: 1598_._303_._peg_._765

14. ATP:dTMP phosphotransferase (rxn01513_c), EC 2.7.4.12, 2.7.4.13, 2.7.4.9
   ATP + H+ + dTMP <=> ADP + dTDP  (cytosol)
   Genes: 1598_._303_._peg_._1335

15. ATP:dTDP phosphotransferase (rxn01512_c), EC 2.7.4.6
   ATP + dTDP <=> ADP + TTP  (cytosol)
   Genes: 1598_._303_._peg_._896

16. 2'-Deoxyuridine 5'-diphosphate:oxidized-thioredoxin 2'-oxidoreductase (rxn06075_c), EC 1.17.4.1
   UDP + trdrd => H2O + dUDP + trdox  (cytosol)
   Genes: 1598_._303_._peg_._1225 and 1598_._303_._peg_._1327 and 1598_._303_._peg_._1328

17. ATP:CDP phosphotransferase (rxn00409_c), EC 2.7.4.6
   ATP + CDP <=> ADP + CTP  (cytosol)
   Genes: 1598_._303_._peg_._896

18. UTP:ammonia ligase(ADP-forming) (rxn00410_c), EC 6.3.4.2
   ATP + NH3 + UTP <=> ADP + Phosphate + CTP + 2 H+  (cytosol)
   Genes: 1598_._303_._peg_._868 or 1598_._303_._peg_._581

19. dCMP aminohydrolase (rxn01217_c), EC 3.5.4.12
   H2O + H+ + dCMP => NH3 + dUMP  (cytosol)
   Genes: 1598_._303_._peg_._1469

20. Orotidine-5'-phosphate:diphosphate phospho-alpha-D-ribosyl-transferase (rxn01362_c), EC 2.4.2.10
   PRPP + Orotate => PPi + H+ + Orotidylic acid  (cytosol)
   Genes: 1598_._303_._peg_._437 or 1598_._303_._peg_._422

21. orotidine-5'-phosphate carboxy-lyase (UMP-forming) (rxn00710_c), EC 4.1.1.23
   H+ + Orotidylic acid => CO2 + UMP  (cytosol)
   Genes: 1598_._303_._peg_._438

22. GTP:uridine 5'-phosphotransferase (rxn00713_c), EC 2.7.1.48
   GTP + Uridine <=> GDP + H+ + UMP  (cytosol)
   Genes: 1598_._303_._peg_._272

23. ATP:UMP phosphotransferase (rxn00119_c), EC 2.7.4.14, 2.7.4.22, 2.7.4.4
   ATP + H+ + UMP <=> ADP + UDP  (cytosol)
   Genes: 1598_._303_._peg_._1132 or (1598_._303_._peg_._2096 or 1598_._303_._peg_._90)

24. ATP:uridine 5'-phosphotransferase (rxn00709_c), EC 2.7.1.48
   ATP + Uridine <=> ADP + H+ + UMP  (cytosol)
   Genes: 1598_._303_._peg_._272

25. ITP:uridine 5'-phosphotransferase (rxn00715_c), EC 2.7.1.48
   ITP + Uridine <=> H+ + IDP + UMP  (cytosol)
   Genes: 1598_._303_._peg_._272

26. ITP:cytidine 5'-phosphotransferase (rxn00707_c), EC 2.7.1.48
   ITP + Cytidine <=> CMP + H+ + IDP  (cytosol)
   Genes: 1598_._303_._peg_._492

27. (S)-Dihydroorotate amidohydrolase (rxn01465_c), EC 3.5.2.3
   H2O + S-Dihydroorotate <=> H+ + N-Carbamoyl-L-aspartate  (cytosol)
   Genes: 1598_._303_._peg_._440

28. GTP:cytidine 5'-phosphotransferase (rxn00369_c), EC 2.7.1.-, 2.7.1.48
   GTP + Cytidine <=> GDP + CMP + H+  (cytosol)
   Genes: 1598_._303_._peg_._272

29. 5-Methylcytosine aminohydrolase (rxn01025_c), EC 3.5.4.1
   H2O + H+ + 5-Methylcytosine => NH3 + Thymine  (cytosol)
   Genes: 1598_._303_._peg_._840

30. hydrogen-carbonate:L-glutamine amido-ligase (ADP-forming, carbamate-phosphorylating) (rxn00414_c), EC 6.3.5.5
   H2O + 2 ATP + L-Glutamine + H2CO3 => 2 ADP + Phosphate + L-Glutamate + 2 H+ + Carbamoylphosphate  (cytosol)
   Genes: (1598_._303_._peg_._1404 or 1598_._303_._peg_._1691) and (1598_._303_._peg_._1405 or 1598_._303_._peg_._1690)

31. Carbamoyl-phosphate:L-aspartate carbamoyltransferase (rxn01018_c), EC 2.1.3.2
   L-Aspartate + Carbamoylphosphate => Phosphate + H+ + N-Carbamoyl-L-aspartate  (cytosol)
   Genes: 1598_._303_._peg_._441

32. ATP:cytidine 5'-phosphotransferase (rxn00365_c), EC 2.7.1.-, 2.7.1.213, 2.7.1.48
   ATP + Cytidine <=> ADP + CMP + H+  (cytosol)
   Genes: 1598_._303_._peg_._272

33. Deoxycytidine aminohydrolase (rxn01800_c), EC 3.5.4.14, 3.5.4.5
   H2O + H+ + Deoxycytidine => NH3 + Deoxyuridine  (cytosol)
   Genes: 1598_._303_._peg_._2088

34. deoxyuridine:orthophosphate 2-deoxy-D-ribosyltransferase (rxn01799_c), EC 2.4.2.1, 2.4.2.23, 2.4.2.3
   Phosphate + Deoxyuridine <=> Uracil + deoxyribose-1-phosphate  (cytosol)
   Genes: 1598_._303_._peg_._323 or 1598_._303_._peg_._324

35. uracil hydro-lyase (adding D-ribose 5-phosphate;pseudouridine-5'-phosphate-forming) (rxn00776_c), EC 3.2.-.-, 4.2.1.70
   Uracil + ribose-5-phosphate => H2O + Pseudouridine 5'-phosphate  (cytosol)
   Genes: 1598_._303_._peg_._1689 and 1598_._303_._peg_._497

36. UMP:diphosphate phospho-alpha-D-ribosyltransferase (rxn00711_c), EC 2.4.2.9
   Uracil + PRPP => PPi + H+ + UMP  (cytosol)
   Genes: 1598_._303_._peg_._760 and 1598_._303_._peg_._823

37. Uridine:phosphate alpha-D-ribosyltransferase (rxn01366_c), EC 2.4.2.2, 2.4.2.3
   Phosphate + Uridine <=> Uracil + Ribose 1-phosphate  (cytosol)
   Genes: 1598_._303_._peg_._324

38. Cytidine:orthophosphate alpha-D-ribosyltransferase (rxn01648_c), EC 2.4.2.2
   Phosphate + Cytidine <=> Cytosine + Ribose 1-phosphate  (cytosol)
   Genes: 1598_._303_._peg_._324

39. Cytosine aminohydrolase (rxn00717_c), EC 3.5.4.1
   H2O + H+ + Cytosine => NH3 + Uracil  (cytosol)
   Genes: 1598_._303_._peg_._840

40. Cytidine aminohydrolase (rxn01368_c), EC 3.5.4.5
   H2O + H+ + Cytidine => NH3 + Uridine  (cytosol)
   Genes: 1598_._303_._peg_._2088

41. ATP:UDP phosphotransferase (rxn00117_c), EC 2.7.4.6
   ATP + UDP <=> ADP + UTP  (cytosol)
   Genes: 1598_._303_._peg_._896

42. UTP:L-glutamine amido-ligase (ADP-forming) (rxn00412_c), EC 6.3.4.2
   H2O + ATP + L-Glutamine + UTP => ADP + Phosphate + L-Glutamate + CTP + 2 H+  (cytosol)
   Genes: 1598_._303_._peg_._868 or 1598_._303_._peg_._581

43. UTP:cytidine 5'-phosphotransferase (rxn00368_c), EC 2.7.1.48
   UTP + Cytidine <=> UDP + CMP + H+  (cytosol)
   Genes: 1598_._303_._peg_._272

Genes: 1598_._303_._peg_._492, 1598_._303_._peg_._896, 1598_._303_._peg_._2012, 1598_._303_._peg_._438, 1598_._303_._peg_._840, 1598_._303_._peg_._1469, 1598_._303_._peg_._437, 1598_._303_._peg_._422, 1598_._303_._peg_._440, 1598_._303_._peg_._272, 1598_._303_._peg_._765, 1598_._303_._peg_._1689, 1598_._303_._peg_._497, 1598_._303_._peg_._760, 1598_._303_._peg_._823, 1598_._303_._peg_._868, 1598_._303_._peg_._581, 1598_._303_._peg_._441, 1598_._303_._peg_._1404, 1598_._303_._peg_._1691, 1598_._303_._peg_._1405, 1598_._303_._peg_._1690, 1598_._303_._peg_._324, 1598_._303_._peg_._2096, 1598_._303_._peg_._90, 1598_._303_._peg_._2088, 1598_._303_._peg_._1225, 1598_._303_._peg_._1327, 1598_._303_._peg_._1328, 1598_._303_._peg_._1132, 1598_._303_._peg_._323, 1598_._303_._peg_._46, 1598_._303_._peg_._1335, 1598_._303_._peg_._1303, 1598_._303_._peg_._1729, 1598_._303_._peg_._485